# Phosphatidylethanolamine Biosynthesis PE(18:0/22:6(5Z,8E,10Z,13Z,15E,19Z)-2OH(7S, 17S)) (SMP0127267, PW128886)

Organism: Homo sapiens
Category: Metabolite Pathway / Metabolic

## Summary
Phosphatidylethanolamines (PE) are a class of phospholipids that incorporate a phosphoric acid headgroup into a diacylglycerol backbone. They are the second most abundant phospholipid in eukaryotic cell membranes, and contrary to phosphatidylcholine, it is concentrated with phosphatidylserine in the cell membrane's inner leaflet. In Homo sapiens, there exist two phosphatidylethanolamine biosynthesis pathways. In the visualization, all enzymes that are dark green in colour are membrane-localized. The first pathway synthesizes phosphatidylethanolamine from ethanolamine via the Kennedy pathway. First, the cytosol-localized enzyme choline/ethanolamine kinase catalyzes the conversion of choline into phosphocholine. Second, choline-phosphate cytidylyltransferase, localized to the endoplasmic reticulum membrane, catalyzes the conversion of phosphocholine to CDP-choline. Last, choline/ethanolaminephosphotransferase catalyzes phosphatidylcholine biosynthesis from CDP-choline. It requires either magnesium or manganese ions as cofactors. Phosphatidylethanolamine is also synthesized from phosphatidylserine at the mitochondrial inner membrane by phosphatidylserine decarboxylase. Phosphatidylserine, itself, is synthesized using a base-exchange reaction with phosphatidylcholine. This reaction is catalyzed by phosphatidylserine synthase which is located in the endoplasmic reticulum membrane.

## Reactions among these elements
1. Ethanolamine + Adenosine triphosphate => O-Phosphoethanolamine + Adenosine diphosphate + Hydrogen Ion; catalysed by Choline/ethanolamine kinase (CHKA)
2. Cytidine triphosphate + O-Phosphoethanolamine => Pyrophosphate + CDP-ethanolamine; catalysed by Ethanolamine-phosphate cytidylyltransferase (PCYT2)

## Proteins
Choline/ethanolamine kinase (CHKB, Q9Y259); Ethanolamine-phosphate cytidylyltransferase (PCYT2, Q99447); PhosphatidylSerine SYnthase; Choline/EthanolaminePhosphoTransferase

## Genes in the diagram
CHKA, PTDSS1, PISD, CEPT1

## Metabolites
Adenosine diphosphate; Adenosine triphosphate; Carbon dioxide; CDP-ethanolamine; Choline; Cytidine monophosphate; Cytidine triphosphate; Ethanolamine; Hydrogen Ion; L-Serine; O-Phosphoethanolamine; Phosphatidylcholine; Pyrophosphate

## References
PMID 22791820, PMID 10893425, PMID 19915674, PMID 1618328, PMID 16554811, PMID 15489334, PMID 9083101, PMID 14702039